Carbon fixation in photosynthetic organisms in Bordetella bronchiseptica
Subsystem of 518.0 (lanl/friendlyNets), a genome-scale metabolic model of Bordetella bronchiseptica. It holds 3 reactions and 3 genes.
The model file names no subsystems; reactions are grouped by the subsystem or pathway that their identifiers have in BiGG, VMH, KEGG or MetaCyc, so a group may be only a fragment of its pathway.

- Sedoheptulose 1,7-bisphosphate <=> D-Erythrose4-phosphate + Glycerone-phosphate in the cytosol. Sedoheptulose 1,7-bisphosphate D-glyceraldehyde-3-phosphate-lyase (EC 4.1.2.-, 4.1.2.13), encoded by QIY02147.1.
- D-fructose-6-phosphate + Glyceraldehyde3-phosphate <=> D-Xylulose5-phosphate + D-Erythrose4-phosphate in the cytosol. D-Fructose 6-phosphate:D-glyceraldehyde-3-phosphate glycolaldehyde transferase (EC 2.2.1.1), encoded by QIY02119.1.
- D-Ribulose 1,5-bisphosphate + H2O + CO2 <=> 2 H+ + 2 3-Phosphoglycerate in the cytosol. 3-phospho-D-glycerate carboxy-lyase (dimerizing; D-ribulose-1,5-bisphosphate-forming) (EC 4.1.1.39), encoded by QIY01778.1.

Genes: QIY02147.1, QIY01778.1, QIY02119.1